One subsystem of MG1363_20190628_active_subnetwork (SystemsBioinformatics/ecmtool), a genome-scale metabolic model of Lactococcus cremoris subsp. cremoris MG1363: 5 reactions and 6 genes.

1. Diacylglycerol kinase Lactis specific
   0.01 1 2 diacylglycerol lactis specific + ATP -> ADP + 0.01 phosphatidic acid Lactis specific + H  (cytosol)
   Genes: dgkA

2. CDP Diacylglycerol synthetase Lactis specific
   0.01 phosphatidic acid Lactis specific + CTP + H <-> Diphosphate + 0.01 CDPdiacylglycerol lactis specific  (cytosol)
   Genes: cdsA

3. Phosphatidylglycerol synthase lactis specific
   sn Glycerol 3 phosphate + 0.01 CDPdiacylglycerol lactis specific <-> H + 0.01 Phosphatidylglycerophosphate lactis specific + CMP  (cytosol)
   Genes: pgsA

4. Cardiolipin Synthase lactis specific
   0.02 Phospatidylglycerol Lactis specific <-> Glycerol + 0.01 Cardiolipin lactis specific  (cytosol)
   Genes: clsA

5. glycerol kinase, EC 2.7.1.30
   Glycerol + ATP -> sn Glycerol 3 phosphate + H + ADP  (cytosol)
   Genes: llmg_1050 or glpK
   Rhea 21644, 21645; KEGG R00847; MetaNetX MNXR100348

Genes: cdsA, dgkA, llmg_1050, glpK, clsA, pgsA

Subsystem: Phospholipid metabolism